One subsystem of HOT1A3_5OrMore_nogap_model_SEED_model (wosnat/HOT1A3-model), a genome-scale metabolic model of an organism or community that the file does not name: 9 reactions and 7 genes.
The model file names no subsystems; reactions are grouped by the subsystem or pathway that their identifiers have in BiGG, VMH, KEGG or MetaCyc, so a group may be only a fragment of its pathway.

- 1-deoxy-D-xylulose5-phosphate + 3-Amino-2-oxopropyl phosphate -> 2 H2O + Phosphate + H+ + Pyridoxine phosphate in the cytosol_0. pyridoxine 5'-phosphate synthase (EC 2.6.99.2), encoded by ACZ81_RS03545.
- O2 + Pyridoxine phosphate -> Pyridoxal phosphate + H2O2 in the cytosol_0. Pyridoxine 5-phosphate:oxygen oxidoreductase (deaminating) (EC 1.4.3.5), encoded by ACZ81_RS13095.
- H2O + NAD + D-Erythrose4-phosphate -> NADH + 2 H+ + 4-Phosphoerythronate in the cytosol_0. D-erythrose 4-phosphate:NAD+ oxidoreductase (EC 1.2.1.72), encoded by ACZ81_RS03940.
- NAD + 4-Phosphoerythronate <-> NADH + H+ + 2-Oxo-3-hydroxy-4-phosphobutanoate in the cytosol_0. 4-phospho-D-erythronate:NAD+ 2-oxidoreductase (EC 1.1.1.290), encoded by ACZ81_RS12310.
- 2-Oxoglutarate + 4-(Phosphonooxy)-threonine <-> L-Glutamate + 2-Oxo-3-hydroxy-4-phosphobutanoate in the cytosol_0. O-Phospho-4-hydroxy-L-threonine:2-oxoglutarate aminotransferase (EC 2.6.1.52), encoded by ACZ81_RS10685.
- H2O + O2 + Pyridoxamine phosphate -> NH3 + Pyridoxal phosphate + H2O2 in the cytosol_0. Pyridoxamine-5'-phosphate:oxygen oxidoreductase (deaminating) (EC 1.4.3.5), encoded by ACZ81_RS13095.
- NAD + 4-(Phosphonooxy)-threonine <-> NADH + H+ + 2-Amino-3-oxo-4-phosphonooxybutyrate in the cytosol_0. NAD-dependent threonine 4-phosphate dehydrogenase (EC 1.1.1.262), encoded by ACZ81_RS03495.
- H2O + 4-(Phosphonooxy)-threonine -> Phosphate + 4-Hydroxy-L-threonine in the cytosol_0. O-Phospho-4-hydroxy-L-threonine phospho-lyase (adding water) (EC 4.2.3.1), encoded by ACZ81_RS15055.
- O2 + Pyridoxol -> H2O2 + Pyridoxal in the cytosol_0. Pyridoxine:oxygen oxidoreductase (deaminating) (EC 1.1.3.12, 1.4.3.5), encoded by ACZ81_RS13095.

Genes: ACZ81_RS03545, ACZ81_RS03940, ACZ81_RS13095, ACZ81_RS03495, ACZ81_RS12310, ACZ81_RS15055, ACZ81_RS10685

Subsystem: Vitamin B6 metabolism